ModelinRefCondition_dgdg160_c (bgoli/cbmpy-dev): Exchange and demand reactions
Organism: an organism or community that the file does not name
61 reactions.

Boundary reactions, cytosol, both ways: DNA; Cyanophycin (multi-Larginyl-poli [L--aspartic acid]) polimer (n); Growing PHB granule; N1-(alpha-D-ribosyl)-5,6-dimethylbenzimidazole.

Boundary reactions, extracellular space, both ways: Phosphate; Fe3+; potassium; Sulfate; H2O; Cu2+; Fe2+; magnesium; Bicarbonate; O2; Sodium; Mn2+; Molybdate; Nitrate; nickel; Calcium; Co2+; H+; Zinc.

Boundary reactions, extracellular space, leaves the system: L-Alanine; L-Glutamate; L-Lysine; Glycine; Ammonium; L-Malate; Succinate; Spermidine; L-Histidine; Cyanate; H2; Pyruvate; L-Leucine; Acetate; Citrate; L-Serine; L-Glutamine; butane-2,3-diol; Putrescine; L-Arginine; D-Glucose; Fumarate; L-Proline; Ethanol; Urea; D-Fructose; CO2; Carbon monoxide; Sucrose; 2-Oxoglutarate; 2-(beta-D-Glucosyl)-sn-glycerol.

Boundary reactions, cytosol, leaves the system: Glycogen; 5-Methylthio-5-deoxy-D-ribulose 1-phosphate; PHB granule; DNA 5-methylcytosine; Digalactosyl-diacylglycerol(n-C16); Cyanophycin (multi-Larginyl-poli [L--aspartic acid]) polimer (n+2).

Boundary reactions, extracellular space, enters the system: Photon.